Cardiolipin Biosynthesis CL(a-13:0/i-14:0/a-15:0/i-16:0) (SMP0045944, PW046850)

Organism: Homo sapiens
Category: Disease

Steps:
1. NADH + Dihydroxyacetone phosphate + Hydrogen Ion => NAD + Glycerol 3-phosphate; catalyst: Glycerol-3-phosphate dehydrogenase [NAD(+)], cytoplasmic (GPD1)
2. Anteisotridecanoyl-CoA + Glycerol 3-phosphate => Coenzyme A + LPA(a-13:0/0:0); catalyst: Glycerol-3-phosphate acyltransferase 1, mitochondrial (GPAM)
3. LPA(a-13:0/0:0) + Isotetradecanoyl-CoA => Coenzyme A + PA(a-13:0/i-14:0); catalyst: 1-acyl-sn-glycerol-3-phosphate acyltransferase epsilon (AGPAT5)
4. Cytidine triphosphate + PA(a-13:0/i-14:0) => CDP-DG(a-13:0/i-14:0) + Pyrophosphate; catalyst: Phosphatidate cytidylyltransferase 2 (CDS2); EC 2.7.7.41
5. CDP-DG(a-13:0/i-14:0) + Glycerol 3-phosphate => Cytidine monophosphate + PGP(a-13:0/i-14:0); catalyst: CDP-diacylglycerol--glycerol-3-phosphate 3-phosphatidyltransferase, mitochondrial (PGS1); EC 2.7.8.5
6. Water + PGP(a-13:0/i-14:0) => PG(a-13:0/i-14:0) + Phosphate; catalyst: Phosphatidylglycerophosphatase and protein-tyrosine phosphatase 1 (PTPMT1)
7. CDP-DG(a-15:0/i-16:0) + PG(a-13:0/i-14:0) => CL(a-13:0/i-14:0/a-15:0/i-16:0) + Cytidine monophosphate; catalyst: Cardiolipin synthase (CRLS1)

Linked pathways:
Glycolysis via Dihydroxyacetone phosphate

Proteins:
Phosphatidate cytidylyltransferase 2 (CDS2, O95674); Cardiolipin synthase (CRLS1, Q9UJA2); CDP-diacylglycerol--glycerol-3-phosphate 3-phosphatidyltransferase, mitochondrial (PGS1, Q32NB8); Glycerol-3-phosphate acyltransferase 1, mitochondrial (GPAM, Q9HCL2); Glycerol-3-phosphate dehydrogenase [NAD(+)], cytoplasmic (GPD1, P21695); Phosphatidylglycerophosphatase and protein-tyrosine phosphatase 1 (PTPMT1, Q8WUK0); 1-acyl-sn-glycerol-3-phosphate acyltransferase epsilon (AGPAT5, Q9NUQ2)

Metabolites:
Anteisotridecanoyl-CoA; CDP-DG(a-13:0/i-14:0); CDP-DG(a-15:0/i-16:0); CL(a-13:0/i-14:0/a-15:0/i-16:0); Coenzyme A; Cytidine monophosphate; Cytidine triphosphate; Dihydroxyacetone phosphate; Glycerol 3-phosphate; Hydrogen Ion; Isotetradecanoyl-CoA; LPA(a-13:0/0:0); NAD; NADH; PA(a-13:0/i-14:0); PG(a-13:0/i-14:0); PGP(a-13:0/i-14:0); Phosphate; Pyrophosphate; Water

Summary:
Cardiolipin (CL) is an important component of the inner mitochondrial membrane where it constitutes about 20% of the total lipid composition. It is essential for the optimal function of numerous enzymes that are involved in mitochondrial energy metabolism. (Wikipedia) Cardiolipin biosynthesis occurs mainly in the mitochondria, but there also exists an alternative synthesis route for CDP-diacylglycerol that takes place in the endoplasmic reticulum. This second route may supplement this pathway. All membrane-localized enzymes are coloured dark green in the image. First, dihydroxyacetone phosphate (or glycerone phosphate) from glycolysis is used by the cytosolic enzyme glycerol-3-phosphate dehydrogenase [NAD(+)] to synthesize sn-glycerol 3-phosphate. Second, the mitochondrial outer membrane enzyme glycerol-3-phosphate acyltransferase esterifies an acyl-group to the sn-1 position of sn-glycerol 3-phosphate to form 1-acyl-sn-glycerol 3-phosphate (lysophosphatidic acid or LPA). Third, the enzyme 1-acyl-sn-glycerol-3-phosphate acyltransferase converts LPA into phosphatidic acid (PA or 1,2-diacyl-sn-glycerol 3-phosphate) by esterifying an acyl-group to the sn-2 position of the glycerol backbone. PA is then transferred to the inner mitochondrial membrane to continue cardiolipin synthesis. Fourth, magnesium-dependent phosphatidate cytidylyltransferase catalyzes the conversion of PA into CDP-diacylglycerol. Fifth, CDP-diacylglycerol--glycerol-3-phosphate 3-phosphatidyltransferase synthesizes phosphatidylglycerophosphate (PGP). Sixth, phosphatidylglycerophosphatase and protein-tyrosine phosphatase dephosphorylates PGP to form phosphatidylglycerol (PG). Last, cardiolipin synthase catalyzes the synthesis of cardiolipin by transferring a phosphatidyl group from a second CDP-diacylglycerol to PG. It requires a divalent metal cation cofactor. Newly synthesized cardiolipins undergo remodeling, a process carried out by the enzyme tafazzin. A mutated tafazzin gene disrupts this post-synthetic remodeling and causes Barth syndrome (BTHS), an X-linked human disease (PMID: 16973164). BTHS patients seem to lack acyl specificity and consequently, many potential cardiolipin species can exist (PMID: 16226238).

References:
PMID 16678169, PMID 21173190, PMID 22409430, PMID 18238778, PMID 16460752, PMID 24549054, PMID 7772607, PMID 14702039, PMID 17974005